Organism: Bos taurus
Category: Metabolite Pathway / Metabolic
Propagated by homology from SMP0034621

## Description
A triglyceride (TG, triacylglycerol, TAG, or triacylglyceride) is an ester derived from glycerol and three fatty acids. Triglycerides are the main constituents of body fat in humans and other animals, as well as vegetable fat. They are also present in the blood to enable the bidirectional transference of adipose fat and blood glucose from the liver, and are a major component of human skin oils. (Wikipedia) De novo biosynthesis of triglycerides is also known as the phosphatidic acid pathway, and it is mainly associated with the liver and adipose tissue. All membrane-localized enzymes are coloured dark green in the image. First, dihydroxyacetone phosphate (or glycerone phosphate) from glycolysis is used by the cytosolic enzyme glycerol-3-phosphate dehydrogenase [NAD(+)] to synthesize sn-glycerol 3-phosphate. Second, the mitochondrial outer membrane enzyme glycerol-3-phosphate acyltransferase esterifies an acyl-group to the sn-1 position of sn-glycerol 3-phosphate to form 1-acyl-sn-glycerol 3-phosphate (lysophosphatidic acid or LPA). The next three steps are localized to the endoplasmic reticulum membrane. The enzyme 1-acyl-sn-glycerol-3-phosphate acyltransferase converts LPA into phosphatidic acid (1,2-diacyl-sn-glycerol 3-phosphate) by esterifying an acyl-group to the sn-2 position of the glycerol backbone. Next, magnesium-dependent phosphatidate phosphatase catalyzes the conversion of phosphatidic acid into diacylglycerol. Last, the enzyme diacylglycerol O-acyltransferase synthesizes triacylglycerol from diacylglycerol and a fatty acyl-CoA.

## Reactions among these elements
1. Dihydroxyacetone phosphate + NADH => Glycerol 3-phosphate + NAD; catalyst: Glycerol-3-phosphate dehydrogenase [NAD(+)], cytoplasmic (GPD1)
2. Eicosadienoyl-CoA + Glycerol 3-phosphate => Coenzyme A + LysoPA(20:2(11Z,14Z)/0:0); catalyst: Glycerol-3-phosphate acyltransferase (GNPAT)
3. LysoPA(20:2(11Z,14Z)/0:0) + γ-Linolenoyl-CoA => Coenzyme A + PA(20:2(11Z,14Z)/18:3(6Z,9Z,12Z)); catalyst: 1-Acyl-sn-glycerol-3-phosphate acyltransferase
4. PA(20:2(11Z,14Z)/18:3(6Z,9Z,12Z)) + Water => DG(20:2(11Z,14Z)/18:3(6Z,9Z,12Z)/0:0) + Phosphate; catalyst: Phosphatidate phosphatase
5. DG(20:2(11Z,14Z)/18:3(6Z,9Z,12Z)/0:0) + Eicosatetraenoyl-CoA => TG(20:2(11Z,14Z)/18:3(6Z,9Z,12Z)/20:4(8Z,11Z,14Z,17Z)) + Coenzyme A; catalyst: Diacylglycerol O-acyltransferase

## Proteins
Glycerol-3-phosphate dehydrogenase [NAD(+)], cytoplasmic (GPD1, Q5EA88)

## Metabolites
Coenzyme A; DG(20:2(11Z,14Z)/18:3(6Z,9Z,12Z)/0:0); Dihydroxyacetone phosphate; Eicosadienoyl-CoA; Eicosatetraenoyl-CoA; Glycerol 3-phosphate; Hydrogen Ion; LysoPA(20:2(11Z,14Z)/0:0); NAD; NADH; PA(20:2(11Z,14Z)/18:3(6Z,9Z,12Z)); Phosphate; TG(20:2(11Z,14Z)/18:3(6Z,9Z,12Z)/20:4(8Z,11Z,14Z,17Z)); Water; γ-Linolenoyl-CoA

## References
PMID 16305752, PMID 16276094, PMID 11860120, PMID 19393038, PMID 11827942, PMID 12077321

Pathway: De Novo Triacylglycerol Biosynthesis TG(20:2(11Z,14Z)/18:3(6Z,9Z,12Z)/20:4(8Z,11Z,14Z,17Z)) (SMP0160271, PW161940)